Microbial metabolism in diverse environments - Dermacoccus nishinomiyaensis (part 1 of 2)
KEGG pathway dni01120
Organism: Dermacoccus nishinomiyaensis (Prokaryotes > Bacteria > Actinomycetota > Dermacoccus)
Genes are placed on KEGG's reference pathway by orthology. The organism may not use every step.
Class: Pathway map

Pentose phosphate pathway (Pentose phosphate cycle) (module M00004, complete in this genome):
1) beta-D-Glucose 6-phosphate <=> D-Glucono-1,5-lactone 6-phosphate. beta-D-Glucose 6-phosphate + NADP+ <=> D-Glucono-1,5-lactone 6-phosphate + NADPH + H+ (R02736, EC 1.1.1.363, 1.1.1.49). Catalysed by glucose-6-phosphate 1-dehydrogenase: HX89_07760. Alternatively: beta-D-Glucose 6-phosphate + NAD+ <=> D-Glucono-1,5-lactone 6-phosphate + NADH + H+ (R10907, EC 1.1.1.363). Catalysed by glucose-6-phosphate 1-dehydrogenase: HX89_07760.
2) D-Glucono-1,5-lactone 6-phosphate <=> 6-Phospho-D-gluconate. D-Glucono-1,5-lactone 6-phosphate + H2O <=> 6-Phospho-D-gluconate (R02035, EC 3.1.1.31). Catalysed by 6-phosphogluconolactonase: HX89_07770.
3) 6-Phospho-D-gluconate <=> D-Ribulose 5-phosphate. 6-Phospho-D-gluconate + NADP+ <=> D-Ribulose 5-phosphate + CO2 + NADPH + H+ (R01528, EC 1.1.1.44). Catalysed by 6-phosphogluconate dehydrogenase: HX89_00675. Alternatively: 6-Phospho-D-gluconate + NAD+ <=> D-Ribulose 5-phosphate + CO2 + NADH + H+ (R10221, EC 1.1.1.343). Catalysed by 6-phosphogluconate dehydrogenase: HX89_00675.
4) D-Ribulose 5-phosphate <=> D-Xylulose 5-phosphate (R01529, EC 5.1.3.1). Catalysed by ribulose-phosphate 3-epimerase: HX89_08280.
5) From the product of step 3: D-Ribulose 5-phosphate <=> D-Ribose 5-phosphate. D-Ribose 5-phosphate <=> D-Ribulose 5-phosphate (R01056, EC 5.3.1.6). Catalysed by ribose 5-phosphate isomerase B: HX89_05340.
6) D-Ribose 5-phosphate + D-Xylulose 5-phosphate <=> Sedoheptulose 7-phosphate + D-Glyceraldehyde 3-phosphate. Sedoheptulose 7-phosphate + D-Glyceraldehyde 3-phosphate <=> D-Ribose 5-phosphate + D-Xylulose 5-phosphate (R01641, EC 2.2.1.1). Catalysed by transketolase: HX89_07745.
7) Sedoheptulose 7-phosphate + D-Glyceraldehyde 3-phosphate <=> D-Erythrose 4-phosphate + D-Fructose 6-phosphate (R08575, EC 2.2.1.2). Catalysed by transaldolase: HX89_07750.
8) D-Erythrose 4-phosphate + D-Xylulose 5-phosphate <=> D-Fructose 6-phosphate + D-Glyceraldehyde 3-phosphate. D-Fructose 6-phosphate + D-Glyceraldehyde 3-phosphate <=> D-Erythrose 4-phosphate + D-Xylulose 5-phosphate (R01067, EC 2.2.1.1). Catalysed by transketolase: HX89_07745.
9) D-Fructose 6-phosphate <=> alpha-D-Glucose 6-phosphate. alpha-D-Glucose 6-phosphate <=> D-Fructose 6-phosphate (R13199, EC 5.3.1.9). Catalysed by glucose-6-phosphate isomerase: HX89_07755.
10) alpha-D-Glucose 6-phosphate <=> beta-D-Glucose 6-phosphate (R02739, EC 5.3.1.9). Catalysed by glucose-6-phosphate isomerase: HX89_07755.

Phosphate acetyltransferase-acetate kinase pathway, acetyl-CoA => acetate (module M00579, complete in this genome):
1) Acetyl-CoA <=> Acetyl phosphate. Acetyl-CoA + Orthophosphate <=> CoA + Acetyl phosphate (R00230, EC 2.3.1.8). Catalysed by phosphate acetyltransferase: HX89_02175.
2) Acetyl phosphate <=> Acetate. ATP + Acetate <=> ADP + Acetyl phosphate (R00315, EC 2.7.2.1). Catalysed by acetate kinase: HX89_02180.

CAM (Crassulacean acid metabolism), dark (module M00168, complete in this genome):
1) Phosphoenolpyruvate + CO2 <=> Oxaloacetate. Orthophosphate + Oxaloacetate <=> H2O + Phosphoenolpyruvate + CO2 (R00345, EC 4.1.1.31). Catalysed by phosphoenolpyruvate carboxylase: HX89_02940.
2) Oxaloacetate <=> (S)-Malate. (S)-Malate + NAD+ <=> Oxaloacetate + NADH + H+ (R00342, EC 1.1.1.37). Catalysed by malate dehydrogenase: HX89_03955.

Reductive pentose phosphate cycle (Calvin cycle) (module M00165, partly present):
1) CO2 + D-Ribulose 1,5-bisphosphate <=> 3-Phospho-D-glycerate. Reaction R00024. No gene is listed for this step.
2) 3-Phospho-D-glycerate <=> 3-Phospho-D-glyceroyl phosphate. ATP + 3-Phospho-D-glycerate <=> ADP + 3-Phospho-D-glyceroyl phosphate (R01512, EC 2.7.2.3). Catalysed by phosphoglycerate kinase: pgk (HX89_07785).
3) 3-Phospho-D-glyceroyl phosphate <=> D-Glyceraldehyde 3-phosphate. D-Glyceraldehyde 3-phosphate + Orthophosphate + NAD+ <=> 3-Phospho-D-glyceroyl phosphate + NADH + H+ (R01061, EC 1.2.1.12). Catalysed by glyceraldehyde 3-phosphate dehydrogenase (phosphorylating): HX89_07790.
4) D-Glyceraldehyde 3-phosphate <=> Glycerone phosphate (R01015, EC 5.3.1.1). Catalysed by triosephosphate isomerase (TIM): HX89_07780.
5) D-Glyceraldehyde 3-phosphate + Glycerone phosphate <=> D-Fructose 1,6-bisphosphate. D-Fructose 1,6-bisphosphate <=> Glycerone phosphate + D-Glyceraldehyde 3-phosphate (R01068, EC 4.1.2.13). Catalysed by fructose-bisphosphate aldolase, class II: HX89_12235.
6) D-Fructose 1,6-bisphosphate <=> D-Fructose 6-phosphate. D-Fructose 1,6-bisphosphate + H2O <=> D-Fructose 6-phosphate + Orthophosphate (R00762, EC 3.1.3.11). Catalysed by fructose-1,6-bisphosphatase II: HX89_03995.
7) D-Fructose 6-phosphate + D-Glyceraldehyde 3-phosphate <=> D-Erythrose 4-phosphate + D-Xylulose 5-phosphate. Reaction R01067 (HX89_07745), as in step 8 of module M00004.
8) D-Erythrose 4-phosphate + Glycerone phosphate <=> Sedoheptulose 1,7-bisphosphate. Sedoheptulose 1,7-bisphosphate <=> Glycerone phosphate + D-Erythrose 4-phosphate (R01829, EC 4.1.2.13). Catalysed by fructose-bisphosphate aldolase, class II: HX89_12235.
9) From the product of step 7: D-Erythrose 4-phosphate + D-Fructose 6-phosphate <=> Sedoheptulose 7-phosphate + D-Glyceraldehyde 3-phosphate. Reaction R08575 (HX89_07750), as in step 7 of module M00004.
10) From the product of step 8: Sedoheptulose 1,7-bisphosphate <=> Sedoheptulose 7-phosphate. Reaction R01845. No gene is listed for this step.
11) Sedoheptulose 7-phosphate + D-Glyceraldehyde 3-phosphate <=> D-Ribose 5-phosphate + D-Xylulose 5-phosphate. Reaction R01641 (HX89_07745), as in step 6 of module M00004.
12) D-Ribose 5-phosphate <=> D-Ribulose 5-phosphate. Reaction R01056 (HX89_05340), as in step 5 of module M00004.
13) From the product of step 11: D-Xylulose 5-phosphate <=> D-Ribulose 5-phosphate. Reaction R01529 (HX89_08280), as in step 4 of module M00004.
14) D-Ribulose 5-phosphate <=> D-Ribulose 1,5-bisphosphate. Reaction R01523. No gene is listed for this step.

Reductive citrate cycle (Arnon-Buchanan cycle) (module M00173, partly present):
1) Acetyl-CoA <=> Pyruvate. Reaction R01196 or R10866. No gene is listed for this step.
2) Pyruvate <=> Phosphoenolpyruvate. Reaction R00199 or R00206. No gene is listed for this step.
3) Phosphoenolpyruvate <=> Oxaloacetate. Reaction R00345 (HX89_02940), as in step 1 of module M00168.
* Alternative to steps 2-3: Pyruvate <=> Oxaloacetate. ATP + Pyruvate + HCO3- <=> ADP + Orthophosphate + Oxaloacetate (R00344, EC 6.4.1.1). Catalysed by pyruvate carboxylase: HX89_09995.
4) Oxaloacetate <=> (S)-Malate. Reaction R00342 (HX89_03955), as in step 2 of module M00168.
5) (S)-Malate <=> Fumarate. (S)-Malate <=> Fumarate + H2O (R01082, EC 4.2.1.2). Catalysed by fumarate hydratase, class I: HX89_03965; fumarate hydratase, class II: fumC (HX89_04260).
6) Fumarate <=> Succinate. Quinone + Succinate <=> Hydroquinone + Fumarate (R02164, EC 1.3.5.1). Catalysed by succinate dehydrogenase flavoprotein subunit: sdhA (HX89_10620); succinate dehydrogenase iron-sulfur subunit: HX89_10615; succinate dehydrogenase cytochrome b subunit: HX89_10625.
7) Succinate <=> Succinyl-CoA. ATP + Succinate + CoA <=> ADP + Orthophosphate + Succinyl-CoA (R00405, EC 6.2.1.5). Catalysed by succinyl-CoA synthetase alpha subunit: HX89_10840; succinyl-CoA synthetase beta subunit: HX89_10845.
8) Succinyl-CoA <=> 2-Oxoglutarate. Reaction R01197. No gene is listed for this step.
9) 2-Oxoglutarate <=> Isocitrate. Isocitrate + NADP+ <=> 2-Oxoglutarate + CO2 + NADPH + H+ (R00267, EC 1.1.1.42). Catalysed by isocitrate dehydrogenase: HX89_10740.
10) Isocitrate <=> cis-Aconitate. Isocitrate <=> cis-Aconitate + H2O (R01900, EC 4.2.1.3). Catalysed by aconitate hydratase A / 2-methylisocitrate dehydratase: acnA (HX89_06410).
11) cis-Aconitate <=> Citrate. Citrate <=> cis-Aconitate + H2O (R01325, EC 4.2.1.3). Catalysed by aconitate hydratase A / 2-methylisocitrate dehydratase: acnA.
12) Citrate <=> (3S)-Citryl-CoA. Reaction R01322. No gene is listed for this step.
13) (3S)-Citryl-CoA <=> Oxaloacetate + Acetyl-CoA. Reaction R00354. No gene is listed for this step.

Lysine degradation, bacteria, L-lysine => glutarate => succinate/acetyl-CoA (module M00957, partly present):
1) L-Lysine <=> 5-Aminopentanamide. L-Lysine + Oxygen <=> 5-Aminopentanamide + CO2 + H2O (R00449, EC 1.13.12.2). Catalysed by lysine 2-monooxygenase: HX89_12990.
2) 5-Aminopentanamide <=> 5-Aminopentanoate. Reaction R02273. No gene is listed for this step.
3) 5-Aminopentanoate <=> 5-Oxopentanoate. 5-Aminopentanoate + 2-Oxoglutarate <=> 5-Oxopentanoate + L-Glutamate (R02274, EC 2.6.1.48). Catalysed by 4-aminobutyrate aminotransferase / (S)-3-amino-2-methylpropionate transaminase / 5-aminovalerate transaminase: HX89_12920.
4) 5-Oxopentanoate <=> Glutarate. 5-Oxopentanoate + NAD+ + H2O <=> Glutarate + NADH + H+ (R02401, EC 1.2.1.20). Catalysed by succinate-semialdehyde dehydrogenase / glutarate-semialdehyde dehydrogenase: HX89_01995, gabD2 (HX89_10930), HX89_12925, HX89_12930.
5) Glutarate + 2-Oxoglutarate <=> (S)-2-Hydroxyglutarate + Succinate. Reaction R12216. No gene is listed for this step.
6) (S)-2-Hydroxyglutarate <=> 2-Oxoglutarate. Reaction R12217. No gene is listed for this step.
7) From the product of step 4: Glutarate <=> Glutaryl-CoA. Reaction R13035. No gene is listed for this step.
8) Glutaryl-CoA <=> Crotonoyl-CoA. Glutaryl-CoA + Electron-transferring flavoprotein <=> Crotonoyl-CoA + Reduced electron-transferring flavoprotein + CO2 (R02488, EC 1.3.8.6). Catalysed by glutaryl-CoA dehydrogenase: HX89_13010.
9) Crotonoyl-CoA <=> (S)-3-Hydroxybutanoyl-CoA. (S)-3-Hydroxybutanoyl-CoA <=> Crotonoyl-CoA + H2O (R03026, EC 4.2.1.17). Catalysed by enoyl-CoA hydratase: HX89_05010.
10) (S)-3-Hydroxybutanoyl-CoA <=> Acetoacetyl-CoA. Reaction R01975. No gene is listed for this step.
11) Acetoacetyl-CoA <=> Acetyl-CoA. 2 Acetyl-CoA <=> CoA + Acetoacetyl-CoA (R00238, EC 2.3.1.16, 2.3.1.9). Catalysed by acetyl-CoA C-acetyltransferase: HX89_03600, HX89_04940, HX89_11155; acetyl-CoA acyltransferase: HX89_06530.

Methylcitrate cycle (module M00982, partly present):
1) Oxaloacetate + Propanoyl-CoA <=> 2-Methylcitrate. Reaction R00931. No gene is listed for this step.
2) 2-Methylcitrate <=> 2-Methyl-trans-aconitate. Reaction R11263. No gene is listed for this step.
3) 2-Methyl-trans-aconitate <=> (Z)-But-2-ene-1,2,3-tricarboxylate. Reaction R11264. No gene is listed for this step.
4) (Z)-But-2-ene-1,2,3-tricarboxylate <=> (2S,3R)-3-Hydroxybutane-1,2,3-tricarboxylate. (2S,3R)-3-Hydroxybutane-1,2,3-tricarboxylate <=> (Z)-But-2-ene-1,2,3-tricarboxylate + H2O (R04425, EC 4.2.1.99). Catalysed by aconitate hydratase A / 2-methylisocitrate dehydratase: acnA.
5) (2S,3R)-3-Hydroxybutane-1,2,3-tricarboxylate <=> Succinate. (2S,3R)-3-Hydroxybutane-1,2,3-tricarboxylate <=> Pyruvate + Succinate (R00409, EC 4.1.3.30). Catalysed by isocitrate/methylisocitrate lyase: HX89_09675.
6) Succinate <=> Fumarate. Reaction R02164 (sdhA, HX89_10615, HX89_10625), as in step 6 of module M00173.
7) Fumarate <=> (S)-Malate. Reaction R01082 (HX89_03965, fumC), as in step 5 of module M00173.
8) (S)-Malate <=> Oxaloacetate. Reaction R00342 (HX89_03955), as in step 2 of module M00168. Alternatively: (S)-Malate + Quinone <=> Oxaloacetate + Hydroquinone (R00361, EC 1.1.5.4). Catalysed by malate dehydrogenase (quinone): HX89_09070.

Assimilatory sulfate reduction, sulfate => H2S (module M00176, partly present):
1) Sulfate <=> Adenylyl sulfate. ATP + Sulfate <=> Diphosphate + Adenylyl sulfate (R00529, EC 2.7.7.4). Catalysed by sulfate adenylyltransferase subunit 2: HX89_09465.
2) Adenylyl sulfate <=> 3'-Phosphoadenylyl sulfate. ATP + Adenylyl sulfate <=> ADP + 3'-Phosphoadenylyl sulfate (R00509, EC 2.7.1.25). Catalysed by adenylylsulfate kinase: HX89_09470.
3) 3'-Phosphoadenylyl sulfate <=> Sulfite. Thioredoxin + 3'-Phosphoadenylyl sulfate <=> Thioredoxin disulfide + Sulfite + Adenosine 3',5'-bisphosphate (R02021, EC 1.8.4.8). Catalysed by phosphoadenosine phosphosulfate reductase: HX89_09475.
4) Sulfite <=> Hydrogen sulfide. Hydrogen sulfide + 6 Oxidized ferredoxin + 3 H2O <=> Sulfite + 6 Reduced ferredoxin + 6 H+ (R00859, EC 1.8.7.1). Catalysed by sulfite reductase (ferredoxin): HX89_09480.

Further reactions:
* Acetyl-CoA <=> Malonyl-CoA. ATP + Acetyl-CoA + HCO3- <=> ADP + Orthophosphate + Malonyl-CoA (R00742, EC 6.4.1.2). Catalysed by acetyl-CoA/propionyl-CoA/long-chain acyl-CoA carboxylase, biotin carboxylase, biotin carboxyl carrier protein: HX89_10505; acetyl-CoA/propionyl-CoA carboxylase carboxyl transferase subunit: HX89_08990.
* 3-Hydroxypropionyl-CoA <=> Propenoyl-CoA. 3-Hydroxypropionyl-CoA <=> Propenoyl-CoA + H2O (R03045, EC 4.2.1.17). Catalysed by enoyl-CoA hydratase: HX89_05010.
* Propanoyl-CoA <=> (S)-Methylmalonyl-CoA. ATP + Propanoyl-CoA + HCO3- <=> ADP + Orthophosphate + (S)-Methylmalonyl-CoA (R01859, EC 6.4.1.3). Catalysed by acetyl-CoA/propionyl-CoA/long-chain acyl-CoA carboxylase, biotin carboxylase, biotin carboxyl carrier protein: HX89_10505; acetyl-CoA/propionyl-CoA carboxylase carboxyl transferase subunit: HX89_08990; propionyl-CoA/long-chain acyl-CoA carboxylase carboxyl transferase subunit: HX89_10435; acyl-CoA carboxylase epsilon subunit: HX89_10440.
* (S)-Methylmalonyl-CoA <=> (R)-Methylmalonyl-CoA. (R)-Methylmalonyl-CoA <=> (S)-Methylmalonyl-CoA (R02765, EC 5.1.99.1). Catalysed by methylmalonyl-CoA/ethylmalonyl-CoA epimerase: HX89_04935.
* (R)-Methylmalonyl-CoA <=> Succinyl-CoA (R00833, EC 5.4.99.2). Catalysed by methylmalonyl-CoA mutase, N-terminal domain: HX89_10585.
* 2-Hydroxymuconate semialdehyde <=> 2-Hydroxymuconate. 2-Hydroxymuconate semialdehyde + NAD+ + H2O <=> 2-Hydroxymuconate + NADH + H+ (R02762, EC 1.2.1.85). Catalysed by aminomuconate-semialdehyde/2-hydroxymuconate-6-semialdehyde dehydrogenase: HX89_01500.
* 2-Hydroxy-5-methyl-cis,cis-muconic semialdehyde <=> 2-Hydroxy-5-methyl-cis,cis-muconate. 2-Hydroxy-5-methyl-cis,cis-muconic semialdehyde + NAD+ + H2O <=> 2-Hydroxy-5-methyl-cis,cis-muconate + NADH + H+ (R05353, EC 1.2.1.85). Catalysed by aminomuconate-semialdehyde/2-hydroxymuconate-6-semialdehyde dehydrogenase: HX89_01500.
* (2S)-Ethylmalonyl-CoA <=> (2R)-Ethylmalonyl-CoA (R09979, EC 5.1.99.1). Catalysed by methylmalonyl-CoA/ethylmalonyl-CoA epimerase: HX89_04935.
* Oxaloacetate + Acetyl-CoA <=> Citrate. Citrate + CoA <=> Acetyl-CoA + H2O + Oxaloacetate (R00351, EC 2.3.3.1). Catalysed by citrate synthase: gltA (HX89_04340).
* Isocitrate <=> Oxalosuccinate. Isocitrate + NADP+ <=> Oxalosuccinate + NADPH + H+ (R01899, EC 1.1.1.42). Catalysed by isocitrate dehydrogenase: HX89_10740.
* Oxalosuccinate <=> 2-Oxoglutarate. Oxalosuccinate <=> 2-Oxoglutarate + CO2 (R00268, EC 1.1.1.42). Catalysed by isocitrate dehydrogenase: HX89_10740.
* 2-Oxoglutarate <=> L-Glutamate. L-Glutamate + NADP+ + H2O <=> 2-Oxoglutarate + Ammonia + NADPH + H+ (R00248, EC 1.4.1.13, 1.4.1.4). Catalysed by glutamate dehydrogenase (NADP+): HX89_04100; glutamate synthase (NADPH) large chain: HX89_08145; glutamate synthase (NADPH) small chain: gltD (HX89_08140).
* Glycine <=> L-Serine. 5,10-Methylenetetrahydrofolate + Glycine + H2O <=> Tetrahydrofolate + L-Serine (R00945, EC 2.1.2.1). Catalysed by glycine hydroxymethyltransferase: HX89_04805.
* 2-Phospho-D-glycerate <=> Phosphoenolpyruvate. 2-Phospho-D-glycerate <=> Phosphoenolpyruvate + H2O (R00658, EC 4.2.1.11). Catalysed by enolase 1/2/3: eno (HX89_11195).
* trans-Cinnamate <=> cis-3-(3-Carboxyethenyl)-3,5-cyclohexadiene-1,2-diol. trans-Cinnamate + Oxygen + NADH + H+ <=> cis-3-(3-Carboxyethenyl)-3,5-cyclohexadiene-1,2-diol + NAD+ (R06783, EC 1.14.12.19). Catalysed by 3-phenylpropionate/trans-cinnamate dioxygenase ferredoxin component: HX89_07700.
* 2-(1,2-Epoxy-1,2-dihydrophenyl)acetyl-CoA <=> 2-Oxepin-2(3H)-ylideneacetyl-CoA (R09837, EC 5.3.3.18). Catalysed by 2-(1,2-epoxy-1,2-dihydrophenyl)acetyl-CoA isomerase: HX89_04375.
* 3-Oxo-5,6-dehydrosuberyl-CoA <=> 5-Carboxy-2-pentenoyl-CoA. 3-Oxo-5,6-dehydrosuberyl-CoA + CoA <=> 5-Carboxy-2-pentenoyl-CoA + Acetyl-CoA (R09839, EC 2.3.1.223). Catalysed by 2-(1,2-epoxy-1,2-dihydrophenyl)acetyl-CoA isomerase: HX89_04375.
* 5-Carboxy-2-pentenoyl-CoA <=> (3S)-3-Hydroxyadipyl-CoA. 5-Carboxy-2-pentenoyl-CoA + H2O <=> (3S)-3-Hydroxyadipyl-CoA (R06942, EC 4.2.1.17). Catalysed by enoyl-CoA hydratase: HX89_05010.
* (3S)-3-Hydroxyadipyl-CoA <=> 3-Oxoadipyl-CoA. (3S)-3-Hydroxyadipyl-CoA + NAD+ <=> 3-Oxoadipyl-CoA + NADH + H+ (R06941, EC 1.1.1.157). Catalysed by 3-hydroxybutyryl-CoA dehydrogenase: HX89_04890.
* 3-Oxoadipyl-CoA <=> Succinyl-CoA. Succinyl-CoA + Acetyl-CoA <=> CoA + 3-Oxoadipyl-CoA (R00829, EC 2.3.1.16). Catalysed by acetyl-CoA acyltransferase: HX89_06530.
* Acetate <=> Acetyl-CoA. ATP + Acetate + CoA <=> AMP + Diphosphate + Acetyl-CoA (R00235, EC 6.2.1.1). Catalysed by acetyl-CoA synthetase: HX89_12675, HX89_12785.
* Formate + Tetrahydrofolate <=> 10-Formyltetrahydrofolate. Tetrahydrofolate + Formate + ATP <=> ADP + Orthophosphate + 10-Formyltetrahydrofolate (R00943, EC 6.3.4.3). Catalysed by formate--tetrahydrofolate ligase: HX89_13480.
* 10-Formyltetrahydrofolate <=> 5,10-Methenyltetrahydrofolate. 5,10-Methenyltetrahydrofolate + H2O <=> 10-Formyltetrahydrofolate + H+ (R01655, EC 3.5.4.9). Catalysed by methylenetetrahydrofolate dehydrogenase (NADP+) / methenyltetrahydrofolate cyclohydrolase: HX89_10780.
* 5,10-Methenyltetrahydrofolate <=> 5,10-Methylenetetrahydrofolate. 5,10-Methylenetetrahydrofolate + NADP+ <=> 5,10-Methenyltetrahydrofolate + NADPH (R01220, EC 1.5.1.5). Catalysed by methylenetetrahydrofolate dehydrogenase (NADP+) / methenyltetrahydrofolate cyclohydrolase: HX89_10780.
* (2R)-3-Sulfolactate <=> 3-Sulfopyruvate. (2R)-3-Sulfolactate + NAD+ <=> 3-Sulfopyruvate + NADH + H+ (R07136, EC 1.1.1.37). Catalysed by malate dehydrogenase: HX89_03955.
* L-Aspartate <=> 4-Phospho-L-aspartate. ATP + L-Aspartate <=> ADP + 4-Phospho-L-aspartate (R00480, EC 2.7.2.4). Catalysed by aspartate kinase: HX89_13050.
* 4-Phospho-L-aspartate <=> L-Aspartate 4-semialdehyde. L-Aspartate 4-semialdehyde + Orthophosphate + NADP+ <=> 4-Phospho-L-aspartate + NADPH + H+ (R02291, EC 1.2.1.11). Catalysed by aspartate-semialdehyde dehydrogenase: HX89_13040, HX89_13045.
* 3,4-Dihydroxyphenylacetate <=> 2-Hydroxy-5-carboxymethylmuconate semialdehyde. 3,4-Dihydroxyphenylacetate + Oxygen <=> 2-Hydroxy-5-carboxymethylmuconate semialdehyde (R03303, EC 1.13.11.15). Catalysed by 3,4-dihydroxyphenylacetate 2,3-dioxygenase: HX89_01505.
* 3-Oxopropanoate <=> Acetyl-CoA. 3-Oxopropanoate + CoA + NAD+ <=> Acetyl-CoA + CO2 + NADH + H+ (R00705, EC 1.2.1.18, 1.2.1.27). Catalysed by malonate-semialdehyde dehydrogenase (acetylating) / methylmalonate-semialdehyde dehydrogenase: HX89_01185.
* 3-Oxopropanoate <=> Acetyl-CoA. 3-Oxopropanoate + CoA + NADP+ <=> Acetyl-CoA + CO2 + NADPH + H+ (R00706, EC 1.2.1.18). Catalysed by malonate-semialdehyde dehydrogenase (acetylating) / methylmalonate-semialdehyde dehydrogenase: HX89_01185.
* D-Fructose 6-phosphate <=> D-Fructose 1,6-bisphosphate. ATP + D-Fructose 6-phosphate <=> ADP + D-Fructose 1,6-bisphosphate (R00756, EC 2.7.1.11). Catalysed by ATP-dependent phosphofructokinase / diphosphate-dependent phosphofructokinase: HX89_02785.
* Nitrite <=> Ammonia. Ammonia + 3 NAD+ + 2 H2O <=> Nitrite + 3 NADH + 3 H+ (R00787, EC 1.7.1.15). Catalysed by nitrite reductase (NADH) large subunit: HX89_03270.
* Acetaldehyde <=> Acetate. Acetaldehyde + NADP+ + H2O <=> Acetate + NADPH + H+ (R00711, EC 1.2.1.-). Catalysed by aldehyde dehydrogenase: HX89_01545.
* Glycolate <=> Glyoxylate. Glycolate + Oxygen <=> Glyoxylate + Hydrogen peroxide (R00475, EC 1.1.3.15). Catalysed by glycolate dehydrogenase FAD-linked subunit: HX89_12975.
* Glycolate <=> Glyoxylate. Glycolate + Acceptor <=> Glyoxylate + Reduced acceptor (R00476, EC 1.1.99.14). Catalysed by glycolate dehydrogenase FAD-linked subunit: HX89_12975.
* (S)-Malate <=> Glyoxylate. (S)-Malate + CoA <=> Acetyl-CoA + H2O + Glyoxylate (R00472, EC 2.3.3.9). Catalysed by malate synthase: HX89_09680, HX89_13625.
